ROS detoxification in Bacteroides fragilis HMW 616
Subsystem of AGORA2 Bacteroides fragilis HMW 616, a genome-scale metabolic model of Bacteroides fragilis HMW 616, version 2.01. It holds 3 reactions and 7 genes.

1. Superoxide Dismutase, EC 1.15.1.1
   2 H+ + 2 superoxide → Hydrogen peroxide + O2  (cytosol)
   Genes: HMPREF1205_RS12830

2. hydrogen peroxide reductase (thioredoxin), EC 1.11.1.7
   Hydrogen peroxide + Reduced thioredoxin → 2 H2O + Oxidized thioredoxin  (cytosol)
   Genes: HMPREF1205_RS12125 or HMPREF1205_RS10780 or HMPREF1205_RS00140 or HMPREF1205_RS14470

3. Hydrogen-Peroxide:Hydrogen-Peroxide Oxidoreductase Ec:1.11.1.6
   2 Hydrogen peroxide → 2 H2O + O2  (cytosol)
   Genes: (WP_005818845.1 or HMPREF1205_RS19435) or (WP_005818845.1 or HMPREF1205_RS19435)